GCF_016697325.1 (pascalaldo/bigg_models_data), a genome-scale metabolic model of an organism or community that the file does not name: subsystems with one or two reactions
The model file names no subsystems; reactions are grouped by the subsystem or pathway that their identifiers have in BiGG, VMH, KEGG or MetaCyc, so a group may be only a fragment of its pathway.

Alternate Carbon
1. 1,3-propanediol dehydrogenase (13PPDH2_1)
   H+ + L-Lactaldehyde + Nicotinamide adenine dinucleotide phosphate - reduced <=> 1,3-Propanediol + Nicotinamide adenine dinucleotide phosphate  (cytosol)
   Genes: CLOINNGCF_016697325_19640

Pantothenate and CoA biosynthesis
1. 2-dehydropantoate formaldehyde-lyase (3-methyl-2-oxobutanoate-forming) (2DHPFALDL), EC 2.1.2.11, 4.1.2.12
   2-Dehydropantoate <=> 3-Methyl-2-oxobutanoate + Formaldehyde  (cytosol)

Ubiquinone and other terpenoid-quinone biosynthesis
1. 2 succinyl 6 hydroxy 2 4 cyclohexadiene 1 carboxylate synthase (2S6HCCi), EC 2.2.1.9, 2.5.1.64, 4.1.1.71, 4.1.3.-, 4.2.99.20
   2-Oxoglutarate + H+ + Isochorismate <=> 2-Succinyl-6-hydroxy-2,4-cyclohexadiene-1-carboxylate + CO2 + Pyruvate  (cytosol)

Alanine, aspartate and glutamate metabolism
1. 3-Aminopropanoate 2-oxoglutarate aminotransferase (3A2OA)
   2-Oxoglutarate + Beta-Alanine <=> L-Glutamate + Malonate semialdehyde  (cytosol)
2. Serine-pyruvate aminotransferase (SPTc), EC 2.6.1.51
   Pyruvate + L-Serine => L-Alanine + Hydroxypyruvate  (cytosol)
   Genes: CLOINNGCF_016697325_04220

Benzoate degradation
1. 3-oxoadipyl-CoA thiolase (3OXCOAT), EC 2.3.1.16, 2.3.1.174
   Coenzyme A + 3-Oxoadipyl-CoA => Acetyl-CoA + Succinyl-CoA  (cytosol)
   Genes: CLOINNGCF_016697325_20175 or CLOINNGCF_016697325_20180
2. 4 carboxymuconolactone decarboxylase (CMLDC), EC 4.1.1.44
   4-Carboxymuconolactone + H+ => 5-Oxo-4,5-dihydrofuran-2-acetate + CO2  (cytosol)
   Genes: CLOINNGCF_016697325_11755

Aromatic Acid Breakdown
1. Aldehyde dehydrogenase  4 hydroxyphenylacetaldehyde  NAD (4HALDD), EC 1.2.1.53
   4-Hydroxyphenylacetaldehyde + H2O + Nicotinamide adenine dinucleotide <=> 4-Hydroxyphenylacetate + 2 H+ + Nicotinamide adenine dinucleotide - reduced  (cytosol)
   Genes: CLOINNGCF_016697325_04050

Energy Production and Conversion
1. Salicin 6-phosphate glucohydrolase (6PHBG2)
   H2O + Salicin 6-phosphate <=> 2-(Hydroxymethyl)phenol + Beta D glucose 6 phosphate  (cytosol)
   Genes: CLOINNGCF_016697325_11575
2. Glyceraldehyde-3-phosphate dehydrogenase (GAPD_1)
   Glyceraldehyde 3-phosphate + Nicotinamide adenine dinucleotide + Phosphate => 3-Phospho-D-glyceroyl phosphate + Nicotinamide adenine dinucleotide - reduced + H+  (cytosol)
   Genes: CLOINNGCF_016697325_14105

Alternate Carbon, Butanediol Metabolism
1. Acetoin dehydrogenase (ACTD2)
   R Acetoin + Coenzyme A + Nicotinamide adenine dinucleotide => Acetaldehyde + Acetyl-CoA + H+ + Nicotinamide adenine dinucleotide - reduced  (cytosol)
   Genes: CLOINNGCF_016697325_05615 or CLOINNGCF_016697325_07810

aminophosphonate metabolism
1. 2 aminoethylphosphonate pyruvate transaminase (AEPPYRTA), EC 2.6.1.37
   2-Aminoethylphosphonate + Pyruvate => Phosphonoacetaldehyde + L-Alanine + H+  (cytosol)
   Genes: CLOINNGCF_016697325_07125
2. Phosphonoacetaldehyde hydrolase (PALDH), EC 3.11.1.1
   Phosphonoacetaldehyde + H2O => Acetaldehyde + Phosphate  (cytosol)
   Genes: CLOINNGCF_016697325_07125

Coenzymes and prosthetic groups
1. 4 amino 5 hydroxymethyl 2 methylpyrimidine synthetase (AHMMPS_1)
   5-amino-1-(5-phospho-D-ribosyl)imidazole + H2O => 4-Amino-5-hydroxymethyl-2-methylpyrimidine + Glycolaldehyde + 0.5 O2 + Phosphate  (cytosol)
   Genes: CLOINNGCF_016697325_03110
2. Heme B synthesis reaction (FCLT_2), EC 4.99.1.1
   Fe2+ + Protoporphyrin => 2 H+ + Protoheme  (cytosol)

Purine metabolism (De novo)
1. Phosphoribosylaminoimidazole carboxylase  ATP dependent (AIRC1)
   5-amino-1-(5-phospho-D-ribosyl)imidazole + ATP + CO2 + H2O => 5-amino-1-(5-phospho-D-ribosyl)imidazole-4-carboxylate + ADP + 2 H+ + Phosphate  (cytosol)
   Genes: CLOINNGCF_016697325_11420
2. Phosphoribosylamine---glycine ligase (PPRGL), EC 6.3.4.13
   ATP + Glycine + 5-Phospho-beta-D-ribosylamine <=> ADP + N1-(5-Phospho-D-ribosyl)glycinamide + H+ + Phosphate  (cytosol)
   Genes: CLOINNGCF_016697325_12270

IMP Biosynthesis
1. Phosphoribosylaminoimidazole carboxylase (AIRCr), EC 4.1.1.21
   5-amino-1-(5-phospho-D-ribosyl)imidazole + CO2 <=> 5-amino-1-(5-phospho-D-ribosyl)imidazole-4-carboxylate + H+  (cytosol)
   Genes: CLOINNGCF_016697325_11420

Vitamin B12 and protoheme metabolism
1. SAMU3
   S-Adenosyl-L-methionine + 7 H+ + Uroporphyrinogen III => S-Adenosyl-L-homocysteine + Precorrin-1  (cytosol)
   Genes: CLOINNGCF_016697325_01340
2. ALMPC
   S-Adenosyl-L-methionine + Precorrin-1 => S-Adenosyl-L-homocysteine + Dihydrosirohydrochlorin + 8 H+  (cytosol)
   Genes: CLOINNGCF_016697325_01340

Cofactor and Prosthetic Group Biosynthesis, Pantothenate and CoA Biosynthesis
1. ATP:pantetheine-4'-phosphate adenylyltransferase (APPAT), EC 2.7.7.3
   ATP + H+ + Pantetheine 4'-phosphate => Dephospho-CoA + Diphosphate  (cytosol)
   Genes: CLOINNGCF_016697325_01445

Aromatic Compound degradation
1. Benzoate CoA ligase (BCOALIG), EC 6.2.1.25
   ATP + Benzoate + Coenzyme A + 4 H+ => AMP + Benzoyl-CoA + Diphosphate  (cytosol)
2. Benzoylsuccinyl-CoA thiolase (BSCT)
   Coenzyme A + 4 H+ + O-Succinylbenzoyl-CoA <=> Benzoyl-CoA + Succinyl-CoA  (cytosol)

ROS Detoxification
1. Catalase (CAT), EC 1.11.1.21, 1.11.1.6
   2 Hydrogen peroxide => 2 H2O + O2  (cytosol)
   Genes: CLOINNGCF_016697325_19510
2. Superoxide dismutase (SPODM), EC 1.15.1.1
   2 H+ + 2 Superoxide anion => Hydrogen peroxide + O2  (cytosol)
   Genes: CLOINNGCF_016697325_07535

Other Amino Acid Metabolism
1. Choline dehydrogenase (CHOLD), EC 1.1.1.1
   Choline + Nicotinamide adenine dinucleotide => Betaine aldehyde + H+ + Nicotinamide adenine dinucleotide - reduced  (cytosol)
   Genes: CLOINNGCF_016697325_11370

Folate biosynthesis
1. Dihydroneopterin aldolase (DHNPA)
   Dihydroneopterin => 2 Amino 4 hydroxy 6 hydroxymethyl 7 8 dihydropteridine + Glycolaldehyde  (cytosol)
2. Dihydropteroate synthase (DHPS)
   2 Amino 4 hydroxy 6 hydroxymethyl 7 8 dihydropteridine + 4-Aminobenzoate => Dihydropteroate + H2O  (cytosol)

Energy Metabolism
1. Menaquinone:FAD oxidoreductase (FADMQOR)
   Flavin adenine dinucleotide reduced + Menaquinone 8 => Flavin adenine dinucleotide oxidized + Menaquinol 8  (cytosol)
   Genes: CLOINNGCF_016697325_20195

Transport, solvent extrusion
1. Formaldehyde extrusion  pp (FALDtpp2)
   Formaldehyde [cytosol] + H+ [periplasm] => Formaldehyde [periplasm] + H+ [cytosol]
   Genes: CLOINNGCF_016697325_19985

Phosphate and sulfur
1. FMN dependent monooxygenase  sulfoacetate (FDMO5_1)
   Flavin mononucleotide reduced C17H21N4O9P + O2 + Sulfoacetate => FMN C17H19N4O9P + Glyoxylate + H2O + H+ + Sulfite  (cytosol)

Iron uptake and metabolism
1. Ferripyoverdine complex formation  P putida KT2440 specific (FE3PYOVDL2)
   Iron (Fe3+) + Pyoverdine P putida specific <=> Ferrypyoverdine P putida KT2440 specific  (extracellular space)
   Genes: none (spontaneous)

Membrane bioenergetics
1. FMN reductase  NADPH dependent (FMNRy)
   FMN C17H19N4O9P + H+ + Nicotinamide adenine dinucleotide phosphate - reduced => Flavin mononucleotide reduced C17H21N4O9P + Nicotinamide adenine dinucleotide phosphate  (cytosol)
   Genes: CLOINNGCF_016697325_11125

Oxidoreduction of electron transfer metabolites
1. FNRR3
   Oxidized ferredoxin + Hydrogen => Reduced ferredoxin + 2 H+  (cytosol)
   Genes: CLOINNGCF_016697325_04055 or CLOINNGCF_016697325_16445
2. NADH dehydrogenase (ubiquinone-8 & 3.5 protons) (NADH6), EC 1.6.5.3
   4.5 H+ [cytosol] + Nicotinamide adenine dinucleotide - reduced [cytosol] + Ubiquinone-8 [cytosol] => 3.5 H+ [extracellular space] + Nicotinamide adenine dinucleotide [cytosol] + Ubiquinol-8 [cytosol]
   Genes: CLOINNGCF_016697325_14395

Alternate Carbon source
1. D Galactosamine transport via PEPPyr  periplasm (GALAMPTSpp)
   D Galactosamine C6H13NO5 [periplasm] + Phosphoenolpyruvate [cytosol] => D Galactosamine 6 phosphate C6H14NO8P [cytosol] + Pyruvate [cytosol]
   Genes: CLOINNGCF_016697325_08150 and CLOINNGCF_016697325_08155 and CLOINNGCF_016697325_14040
2. N Acetyl D Galactosamine 6 phosphate isomerase (GALAM6PISO), EC 5.3.1.-
   D Galactosamine 6 phosphate C6H14NO8P + H2O => Ammonium + D-Tagatose 6-phosphate  (cytosol)
   Genes: CLOINNGCF_016697325_08145

Putative Transporters
1. 4-aminobutyrate/glutamate antiport (GLUABUTt7)
   4-Aminobutanoate [cytosol] + L-Glutamate [extracellular space] <=> 4-Aminobutanoate [extracellular space] + L-Glutamate [cytosol]
   Genes: CLOINNGCF_016697325_10005

Glyoxylate Metabolism
1. Glycerate kinase (GLYCK), EC 2.7.1.31
   ATP + (R)-Glycerate => 3-Phospho-D-glycerate + ADP + H+  (cytosol)
   Genes: CLOINNGCF_016697325_05425 or CLOINNGCF_016697325_11930
2. Glycolate dehydrogenase (NAD) (GLYCLTDx), EC 1.1.1.26, 1.1.1.29, 1.1.1.79
   Glyoxylate + H+ + Nicotinamide adenine dinucleotide - reduced => Glycolate + Nicotinamide adenine dinucleotide  (cytosol)
   Genes: CLOINNGCF_016697325_08035

Glutathione metabolism
1. Glutathione hydralase (periplasmic) (GTHRDH_syn), EC 3.4.19.13
   Reduced glutathione + H2O => Cys Gly + L-Glutamate  (cytosol)
   Genes: CLOINNGCF_016697325_12145

Nitrite metabolism
1. Hydroxylamine reductase (HAMR), EC 1.7.1.10, 1.7.99.1
   2 H+ + Hydroxylamine + Nicotinamide adenine dinucleotide - reduced <=> H2O + Nicotinamide adenine dinucleotide + Ammonium  (cytosol)
   Genes: CLOINNGCF_016697325_09480

Glyoxylate and dicarboxylate metabolism
1. (3R)-3-Hydroxybutanoyl-CoA hydro-lyase (HBCHLR), EC 4.2.1.55
   (R)-3-Hydroxybutyryl-CoA <=> Crotonoyl-CoA + H2O  (cytosol)
   Genes: CLOINNGCF_016697325_20205

Citrate cycle (TCA cycle)
1. Isocitrate dehydrogenase (NAD) (ICDHx), EC 1.1.1.286, 1.1.1.41
   Isocitrate + Nicotinamide adenine dinucleotide <=> 2-Oxoglutarate + CO2 + Nicotinamide adenine dinucleotide - reduced  (cytosol)
   Genes: CLOINNGCF_016697325_18120

Amino acid metabolism: Valine, Leucine and Isoleucine biosynthesis
1. Ketol-acid reductoisomerase (KARI_1)
   (S)-2-Aceto-2-hydroxybutanoate => (R)-3-Hydroxy-3-methyl-2-oxopentanoate  (cytosol)
   Genes: CLOINNGCF_016697325_02045
2. Ketol-acid reductoisomerase, (R)-2,3-Dihydroxy-3-methylpentanoate forming (KARI_23dhmp_1)
   (R)-3-Hydroxy-3-methyl-2-oxopentanoate + H+ + Nicotinamide adenine dinucleotide phosphate - reduced => (R)-2,3-Dihydroxy-3-methylpentanoate + Nicotinamide adenine dinucleotide phosphate  (cytosol)
   Genes: CLOINNGCF_016697325_02045

Terpenoid backbone biosynthesis
1. MECDPDH4E
   2-C-methyl-D-erythritol 2,4-cyclodiphosphate + Reduced ferredoxin + H+ <=> Oxidized ferredoxin + 1-hydroxy-2-methyl-2-(E)-butenyl 4-diphosphate + H2O  (cytosol)
   Genes: CLOINNGCF_016697325_00135

Methylglyoxal Metabolism
1. Methylglyoxal synthase (MGSA), EC 4.2.3.3
   Dihydroxyacetone phosphate => Methylglyoxal + Phosphate  (cytosol)
   Genes: none (spontaneous)

Inositol phosphate metabolism
1. Myo Inositol 1 phosphate synthase (MI1PS), EC 5.5.1.4
   D-Glucose 6-phosphate => 1D-myo-Inositol 1-phosphate  (cytosol)

Mannitol Metabolism
1. Mannitol dehydrogenase (fructose) (MNLDH2), EC 1.1.1.11, 1.1.1.67
   D-Mannitol + Nicotinamide adenine dinucleotide => D-Fructose + H+ + Nicotinamide adenine dinucleotide - reduced  (cytosol)
   Genes: CLOINNGCF_016697325_11590
2. Mannitol dehydrogenase (MNLDHr), EC 1.1.1.255
   D-Mannitol + Nicotinamide adenine dinucleotide <=> H+ + D-Mannose + Nicotinamide adenine dinucleotide - reduced  (cytosol)
   Genes: CLOINNGCF_016697325_11590

Sulfur metabolism
1. Metanesulfonate reductase  NADPH2 (MSULR), EC 1.8.2.2
   Methanethiol + 3 H2O + 3 Nicotinamide adenine dinucleotide phosphate <=> 4 H+ + Methanesulfonate + 3 Nicotinamide adenine dinucleotide phosphate - reduced  (cytosol)

Cofactor biosynthesis: Folate biosynthesis
1. 5, 10 methylenetetrahydrofolate reductase NADPH (MTHFR3_1), EC 1.5.1.20
   2 H+ + 5,10-Methylenetetrahydrofolate + Nicotinamide adenine dinucleotide phosphate - reduced => 5-Methyltetrahydrofolate + Nicotinamide adenine dinucleotide phosphate  (cytosol)
   Genes: CLOINNGCF_016697325_16080

beta-Alanine metabolism
1. Nalpha-(beta-alanyl)-L-histidine hydrolase IR (NBAHH_ir)
   L-Carnosine + H2O => Beta-Alanine + L-Histidine  (cytosol)
   Genes: CLOINNGCF_016697325_12935

Other
1. Ammomnium proton dissociation (NH3c)
   H+ + Ammonia <=> Ammonium  (cytosol)
   Genes: none (spontaneous)

Biomass and maintenance functions
1. Nucleoside-triphosphatase (ATP) (NTP1), EC 3.6.1.15, 3.6.1.3, 3.6.1.5, 3.6.1.8, 3.6.3.1, 3.6.3.10, 3.6.3.11, 3.6.3.12, 3.6.3.14, 3.6.3.15, 3.6.3.16, 3.6.3.17, 3.6.3.18, 3.6.3.19, 3.6.3.2, 3.6.3.20, 3.6.3.21, 3.6.3.22, 3.6.3.23, 3.6.3.24, 3.6.3.25, 3.6.3.26, 3.6.3.27, 3.6.3.28, 3.6.3.29, 3.6.3.3, 3.6.3.30, 3.6.3.31, 3.6.3.32, 3.6.3.33, 3.6.3.34, 3.6.3.35, 3.6.3.36, 3.6.3.37, 3.6.3.38, 3.6.3.39, 3.6.3.4, 3.6.3.40, 3.6.3.41, 3.6.3.42, 3.6.3.43, 3.6.3.44, 3.6.3.46, 3.6.3.47, 3.6.3.48, 3.6.3.49, 3.6.3.5, 3.6.3.50, 3.6.3.51, 3.6.3.52, 3.6.3.53, 3.6.3.54, 3.6.3.6, 3.6.3.7, 3.6.3.8, 3.6.3.9, 3.6.4.1, 3.6.4.10, 3.6.4.11, 3.6.4.12, 3.6.4.13, 3.6.4.2, 3.6.4.3, 3.6.4.4, 3.6.4.5, 3.6.4.6, 3.6.4.7, 3.6.4.8, 3.6.4.9
   ATP + H2O => ADP + H+ + Phosphate  (cytosol)
   Genes: CLOINNGCF_016697325_20530
2. ATP maintenance requirement (ATPM), EC 3.6.1.15, 3.6.1.3, 3.6.1.5
   ATP + H2O => ADP + H+ + Phosphate  (cytosol)

Nitrogen metabolism
1. Nitrite Reductase (NADPH) (NTRIR2y), EC 1.7.1.4
   5 H+ + 3 Nicotinamide adenine dinucleotide phosphate - reduced + Nitrite => 2 H2O + 3 Nicotinamide adenine dinucleotide phosphate + Ammonium  (cytosol)
   Genes: CLOINNGCF_016697325_00230

TCA cycle
1. Pyruvate carboxylase (PC), EC 6.4.1.1
   ATP + Bicarbonate + Pyruvate => ADP + H+ + Oxaloacetate + Phosphate  (cytosol)
   Genes: CLOINNGCF_016697325_20270

Vitamins and Cofactor Biosynthesis
1. Phosphopantothenate-cysteine ligase (PPNCL), EC 6.3.2.5
   D-4'-Phosphopantothenate + CTP + L-Cysteine => N-((R)-4-Phosphopantothenoyl)-L-cysteine + CDP + H+ + Phosphate  (cytosol)
   Genes: CLOINNGCF_016697325_17325

CoA Biosynthesis
1. 4'-Phosphopantothenate:L-cysteine ligase (PPNCL3), EC 6.3.2.5
   D-4'-Phosphopantothenate + ATP + L-Cysteine => N-((R)-4-Phosphopantothenoyl)-L-cysteine + AMP + H+ + Diphosphate  (cytosol)
   Genes: CLOINNGCF_016697325_17325

Translation
1. Pseudouridylate synthase (PSUDS)
   Alpha-D-Ribose 5-phosphate + Uracil => H2O + Pseudouridine 5 phosphate  (cytosol)

Raffinose Metabolism
1. Raffinose hydrolyzing enzyme (RAFH), EC 3.2.1.26
   H2O + Raffinose => D-Fructose + Melibiose  (cytosol)
   Genes: CLOINNGCF_016697325_16500

Tryptophan metabolism
1. Tryptophan transaminase (TRPTA), EC 2.6.1.27
   2-Oxoglutarate + L-Tryptophan <=> L-Glutamate + Indolepyruvate  (cytosol)
   Genes: CLOINNGCF_016697325_09280

Aminosugar metabolism
1. UDP-N-acetylglucosamine 4-epimerase (UAG4Ei), EC 5.1.3.2, 5.1.3.7
   UDP-N-acetyl-D-glucosamine <=> UDP-N-acetyl-D-galactosamine  (cytosol)

Amino sugar and nucleotide sugar metabolism
1. UAGHD
   H+ + Nicotinamide adenine dinucleotide - reduced + UDP-N-acetyl-3-O-(1-carboxyvinyl)-D-glucosamine => Nicotinamide adenine dinucleotide + UDP-N-acetylmuramate  (cytosol)
   Genes: CLOINNGCF_016697325_20050

Channel-type facilitator
1. Cation Diffusion Facilitator (Cdf) Tcdb:2.A.4.2.3 (r2465_1)
   Zinc [extracellular space] => Zinc [cytosol]
   Genes: CLOINNGCF_016697325_01970 or CLOINNGCF_016697325_05450 or CLOINNGCF_016697325_19245